One subsystem of Path2Models BMID000000141304, a genome-scale metabolic model of Escherichia coli (strain K12 / DH10B): 19 reactions and 18 genes.
The model assigns no subsystems; reactions are grouped by the KEGG pathway of their KEGG reaction, so a group may be only a fragment of its pathway. Arrows are two-way because the pipeline did not curate directions.

- H(+) + 6-O-phosphono-D-glucono-1,5-lactone + NADPH ⇌ NADP(+) + beta-D-glucose 6-phosphate(2-) in the intracellular. D-glucose-6-phosphate:NADP+ 1-oxidoreductase (EC 1.1.1.49), encoded by ECDH10B_1993.
- CO(2) + D-ribulose 5-phosphate(2-) + NADPH ⇌ 6-phosphonatooxy-D-gluconate + NADP(+) in the intracellular. 6-phospho-D-gluconate:NADP+ 2-oxidoreductase (decarboxylating) (EC 1.1.1.-, 1.1.1.44), encoded by ECDH10B_2177.
- CO(2) + 2-oxoglutarate + NADPH ⇌ NADP(+) + isocitrate(3-) in the intracellular. Isocitrate:NADP+ oxidoreductase (decarboxylating) (EC 1.1.1.42), encoded by ECDH10B_1208.
- H(+) + glutathione disulfide(2-) + NADPH ⇌ NADP(+) + 2 glutathione in the intracellular. glutathione:NADP+ oxidoreductase (EC 1.6.4.2, 1.8.1.7), encoded by ECDH10B_3676.
- hydrogen peroxide + 2 glutathione ⇌ glutathione disulfide(2-) + 2 H2O in the intracellular. glutathione:hydrogen-peroxide oxidoreductase (EC 1.11.1.9), encoded by ECDH10B_1846.
- H(+) + glutathione + ADP + phosphate ⇌ glycine + ATP + L-gamma-glutamyl-L-cysteinate(1-) in the intracellular. gamma-L-glutamyl-L-cysteine:glycine ligase (ADP-forming) (EC 6.3.2.3), encoded by ECDH10B_3122.
- H(+) + L-gamma-glutamyl-L-cysteinate(1-) + ADP + phosphate ⇌ ATP + L-cysteine zwitterion + L-glutamate in the intracellular. L-glutamate:L-cysteine gamma-ligase (ADP-forming) (EC 6.3.2.2), encoded by ECDH10B_2856.
- H2O + L-cysteinylglycine ⇌ glycine + L-cysteine zwitterion in the intracellular. L-cysteinylglycine dipeptidase (EC 3.4.11.1, 3.4.11.2, 3.4.11.23, 3.4.13.-, 3.4.13.18, 3.4.13.3), encoded by ECDH10B_1002 or ECDH10B_4453 or ECDH10B_2690 or ECDH10B_0219.
- H2O + R-S-Cysteinylglycine ⇌ S-alkyl-L-cysteine + glycine in the intracellular. R04951 (EC 3.4.11.1, 3.4.11.2, 3.4.11.23, 3.4.13.-), encoded by ECDH10B_1002 or ECDH10B_4453 or ECDH10B_2690 or ECDH10B_0219.
- H2O + R-S-Glutathione ⇌ H(+) + R-S-Cysteinylglycine + L-glutamate in the intracellular. (5-Glutamyl)-peptide:amino-acid 5-glutamyltransferase (EC 2.3.2.2), encoded by ECDH10B_3621.
- H2O + glutathione ⇌ L-cysteinylglycine + L-glutamate in the intracellular. glutathione gamma-glutamylaminopeptidase (EC 2.3.2.2, 3.4.11.4, 3.4.19.13), encoded by ECDH10B_3621.
- H(+) + an L-amino acid + glutathione ⇌ 5-L-glutamyl amino acid + L-cysteinylglycine in the intracellular. glutathione:L-amino-acid 5-glutamyltransferase (EC 2.3.2.2), encoded by ECDH10B_3621.
- hexyl group + R-S-Glutathione ⇌ glutathione + RX in the intracellular. RX:glutathione R-transferase (EC 2.5.1.18), encoded by ECDH10B_1769 or ECDH10B_2464.
- H(+) + glutathionylspermidinium(2+) + ADP + phosphate ⇌ spermidine(3+) + ATP + glutathione in the intracellular. gamma-L-glutamyl-L-cysteinyl-glycine:spermidine ligase (ADP-forming) (EC 6.3.1.8, 6.3.1.9), encoded by ECDH10B_3165.
- spermidine(3+) + glutathione ⇌ glutathionylspermidinium(2+) + H2O in the intracellular. gamma-L-glutamyl-L-cysteinyl-glycine:spermidine amidase (EC 3.5.1.-, 3.5.1.78), encoded by ECDH10B_3165.
- H(+) + spermidine(3+) + 5'-S-methyl-5'-thioadenosine ⇌ putrescine + S-adenosylmethioninaminium in the intracellular. S-adenosylmethioninamine:putrescine 3-aminopropyltransferase (EC 2.5.1.16), encoded by ECDH10B_0101.
- H(+) + 5'-S-methyl-5'-thioadenosine + spermine(4+) ⇌ spermidine(3+) + S-adenosylmethioninaminium in the intracellular. S-adenosylmethioninamine:spermidine 3-aminopropyltransferase (EC 2.5.1.16, 2.5.1.22), encoded by ECDH10B_0101.
- H(+) + 5'-S-methyl-5'-thioadenosine + aminopropylcadaverine ⇌ S-adenosylmethioninaminium + cadaverine in the intracellular. S-adenosylmethioninamine:cadaverine 3-aminopropyltransferase (EC 2.5.1.16), encoded by ECDH10B_0101.
- H(+) + L-ornithinium(1+) ⇌ putrescine + CO(2) in the intracellular. L-ornithine carboxy-lyase (putrescine-forming) (EC 4.1.1.17), encoded by ECDH10B_0759 or ECDH10B_3148.

Genes: ECDH10B_2177, ECDH10B_1993, ECDH10B_0101, ECDH10B_0759, ECDH10B_3148, ECDH10B_1002, ECDH10B_4453, ECDH10B_2690, ECDH10B_0219, ECDH10B_3621, ECDH10B_1846, ECDH10B_1208, ECDH10B_3122, ECDH10B_2856, ECDH10B_1769, ECDH10B_2464, ECDH10B_3165, ECDH10B_3676

Subsystem: Glutathione metabolism